BIN_15_SEED_model (celawson87/reverseEcology): Pentose phosphate pathway
Organism: an organism or community that the file does not name
8 reactions and 10 genes.
The model file names no subsystems; reactions are grouped by the subsystem or pathway that their identifiers have in BiGG, VMH, KEGG or MetaCyc, so a group may be only a fragment of its pathway.

- D-Ribose + ATP <-> ADP + ribose-5-phosphate in the cytosol_0. ATP:D-ribose 5-phosphotransferase (EC 2.7.1.15), encoded by kb|g.261670.CDS.1376 or kb|g.261670.CDS.319.
- Sedoheptulose7-phosphate + Glyceraldehyde3-phosphate <-> D-Xylulose5-phosphate + ribose-5-phosphate in the cytosol_0. Sedoheptulose-7-phosphate:D-glyceraldehyde-3-phosphate (EC 2.2.1.1), encoded by kb|g.261670.CDS.444 or kb|g.261670.CDS.39 or kb|g.261670.CDS.1327.
- ATP + ribose-5-phosphate <-> AMP + PRPP in the cytosol_0. ATP:D-ribose-5-phosphate pyrophosphotransferase (EC 2.7.6.1), encoded by kb|g.261670.CDS.1624.
- ribose-5-phosphate <-> D-Ribulose5-phosphate in the cytosol_0. D-Ribose-5-phosphate ketol-isomerase (EC 5.3.1.6), encoded by kb|g.261670.CDS.846.
- deoxyribose-5-phosphate + ADP <-> ATP + Thyminose in the cytosol_0. Deoxyribokinase (EC 2.7.1.15), encoded by kb|g.261670.CDS.1376 or kb|g.261670.CDS.319.
- GLCN -> 2-keto-3-deoxygluconate + H2O in the cytosol_0. D-gluconate hydro-lyase (EC 4.2.1.39), encoded by kb|g.261670.CDS.1137.
- deoxyribose-5-phosphate <-> Glyceraldehyde3-phosphate + Acetaldehyde in the cytosol_0. 2-Deoxy-D-ribose-5-phosphate acetaldehyde-lyase (EC 4.1.2.4), encoded by kb|g.261670.CDS.384.
- Sedoheptulose7-phosphate + Glyceraldehyde3-phosphate <-> D-Erythrose4-phosphate + D-fructose-6-phosphate in the cytosol_0. Sedoheptulose-7-phosphate:D-glyceraldehyde-3-phosphate (EC 2.2.1.2), encoded by kb|g.261670.CDS.445.